The Consensus Genome-Scale Metabolic Model of Yeast (hongzhonglu/digital_cell_course): Arginine and proline metabolism
Organism: Saccharomyces cerevisiae S288C
21 reactions and 12 genes.

- H+ + S-adenosyl-L-methionine → CO2 + S-adenosylmethioninamine in the cytoplasm. adenosylmethionine decarboxylase (EC 4.1.1.50), encoded by SPE2. PMID 3087344.
- putrescine + S-adenosylmethioninamine → 5'-S-methyl-5'-thioadenosine + H+ + spermidine in the cytoplasm. spermidine synthase (EC 2.5.1.16), encoded by SPE3.
- H2O [cytoplasm] + spermidine [cytoplasm] + ubiquinone-6 [mitochondrion] → 4-aminobutanal [cytoplasm] + trimethylenediamine [cytoplasm] + ubiquinol-6 [mitochondrion]. deoxyhypusine synthase, cytosolic/mitochondrial (EC 2.5.1.46), encoded by DYS1.
- S-adenosylmethioninamine + spermidine → 5'-S-methyl-5'-thioadenosine + H+ + spermine in the cytoplasm. spermine synthase (EC 2.5.1.22), encoded by SPE4.
- H2O + oxygen + spermine → 3-aminopropanal + hydrogen peroxide + spermidine in the cytoplasm. poylamine oxidase (EC 1.5.3.17), encoded by FMS1. PMID 12670477.
- acetyl-CoA + spermidine → CoA + H+ + N(1)-acetylspermidine in the cytoplasm. spermidine acetyltransferase, no gene assigned.
- 4-aminobutanal + H2O + NAD → gamma-aminobutyrate + 2 H+ + NADH in the mitochondrion. Aminobutyraldehyde dehydrogenase (EC 1.2.1.5), encoded by ALD4.
- 1-pyrroline-3-hydroxy-5-carboxylic acid + 2 H2O + NAD ⇌ erythro-4-hydroxy-L-glutamic acid + H+ + NADH in the mitochondrion. L-1-pyrroline-3-hydroxy-5-carboxylate dehydrogenase (EC 1.2.1.88), encoded by PUT2.
- H2O + L-4-hydroxyglutamic semialdehyde + NAD ⇌ erythro-4-hydroxy-L-glutamic acid + 2 H+ + NADH in the mitochondrion. L-4-hydroxyglutamate semialdehyde dehydrogenase (EC 1.2.1.88), encoded by PUT2.
- 2-oxoglutarate + erythro-4-hydroxy-L-glutamic acid → 4-hydroxy-2-oxoglutarate + L-glutamate in the cytoplasm. L-erythro-4-hydroxyglutamate:2-oxoglutarate aminotransferase (EC 2.6.1.1), encoded by AAT2.
- ATP + L-glutamate → ADP + L-gamma-glutamyl phosphate in the cytoplasm. glutamate 5-kinase (EC 2.7.2.11), encoded by PRO1.
- H+ + L-gamma-glutamyl phosphate + NADPH → L-glutamic 5-semialdehyde + NADP(+) + phosphate in the cytoplasm. glutamate-5-semialdehyde dehydrogenase (EC 1.2.1.41), encoded by PRO2.
- L-glutamic 5-semialdehyde ⇌ 1-pyrroline-5-carboxylate + H+ + H2O in the cytoplasm. L-glutamate 5-semialdehyde dehydratase, no gene assigned.
- 1-pyrroline-5-carboxylate + 2 H+ + NADPH → L-proline + NADP(+) in the cytoplasm. pyrroline-5-carboxylate reductase (EC 1.5.1.2), encoded by PRO3.
- 2-oxoglutarate + erythro-4-hydroxy-L-glutamic acid → 4-hydroxy-2-oxoglutarate + L-glutamate in the peroxisome. L-erythro-4-hydroxyglutamate:2-oxoglutarate aminotransferase (EC 2.6.1.1), encoded by AAT2.
- 2-oxoglutarate + ornithine → L-glutamate + L-glutamic 5-semialdehyde in the cytoplasm. ornithine transaminase (EC 2.6.1.13), encoded by CAR2.
- 1-pyrroline-3-hydroxy-5-carboxylic acid + H+ + H2O → L-4-hydroxyglutamic semialdehyde in the mitochondrion. L-1-pyrroline-3-hydroxy-5-carboxylate spontaneous conversion to L-4-hydroxyglutamate semialdehyde, no gene assigned.
- N-phosphocreatine → phosphate + creatinine in the cytoplasm. R07420, no gene assigned. added after the Biolog update (PR #149); seed:rxn05129;N-phosphocreatine_P Source
- ADP + H+ + N(omega)-phospho-L-arginine ⇌ ATP + L-arginine in the cytoplasm. ATP:L-arginine Nomega-phosphotransferase (EC 2.7.3.3), no gene assigned. added after the Biolog update (PR #149); rhea:22940;N(omega)-phospho-L-arginine_P Source
- 1-pyrroline-3-hydroxy-5-carboxylic acid + 2 H+ + NADPH → NADP(+) + trans-4-hydroxy-L-proline in the cytoplasm. L-hydroxyproline reductase (NADP) (EC 1.5.1.2), encoded by PRO3.
- NAD + trans-4-hydroxy-L-proline ⇌ 1-pyrroline-3-hydroxy-5-carboxylic acid + 2 H+ + NADH in the cytoplasm. trans-4-hydroxy-L-proline dehydrogenase (EC 1.5.1.2), encoded by PRO3. New rxns from databases curation (PR #304)